Purine catabolism in Haemophilus parainfluenzae T3T1
Subsystem of AGORA 1.03 Haemophilus parainfluenzae T3T1, a genome-scale metabolic model of Haemophilus parainfluenzae T3T1. It holds 7 reactions and 5 genes.

1. 5-Nucleotidase (IMP), EC 3.1.3.5, 3.1.3.99
   H2O + IMP → Inosine + phosphate  (cytosol)
   Genes: g.3441.peg.1414 or g.3441.peg.75

2. Purine-Nucleoside Phosphorylase (Inosine), EC 2.4.2.1, 2.4.2.15
   Inosine + phosphate ⇌ Hypoxanthine + alpha-D-Ribose 1-phosphate  (cytosol)
   Genes: g.3441.peg.1468

3. Purine-Nucleoside Phosphorylase (Deoxyinosine), EC 2.4.2.1, 2.4.2.4
   Deoxyinosine + phosphate ⇌ 2-Deoxy-D-ribose 1-phosphate + Hypoxanthine  (cytosol)
   Genes: g.3441.peg.1468

4. Purine-Nucleoside Phosphorylase (Deoxyadenosine), EC 2.4.2.1
   2-deoxyadenosine + phosphate ⇌ 2-Deoxy-D-ribose 1-phosphate + Adenine  (cytosol)
   Genes: g.3441.peg.1468

5. Purine-Nucleoside Phosphorylase (Deoxyguanosine), EC 2.4.2.1, 2.4.2.4
   Deoxyguanosine + phosphate ⇌ 2-Deoxy-D-ribose 1-phosphate + Guanine  (cytosol)
   Genes: g.3441.peg.1468

6. Purine-Nucleoside Phosphorylase (Guanosine), EC 2.4.2.1, 2.4.2.15
   Guanosine + phosphate ⇌ Guanine + alpha-D-Ribose 1-phosphate  (cytosol)
   Genes: g.3441.peg.1468

7. Xanthine phosphoribosyltransferase, reversible
   Diphosphate + Xanthosine 5-phosphate ⇌ 5-Phospho-alpha-D-ribose 1-diphosphate + Xanthine  (cytosol)
   Genes: g.3441.peg.285 or g.3441.peg.1018